Amino Acid Metabolism in Campylobacter upsaliensis DSM 5365
Subsystem of EMBL GEMs Campylobacter upsaliensis DSM 5365, a genome-scale metabolic model of Campylobacter upsaliensis DSM 5365. It holds 5 reactions and 4 genes.
The model file names no subsystems; reactions are grouped by the subsystem or pathway that their identifiers have in BiGG, VMH, KEGG or MetaCyc, so a group may be only a fragment of its pathway.

1. Carboxyspermidine dehydrogenase, EC 1.5.1.43
   L-Aspartate 4-semialdehyde + H+ + NADPH + Putrescine -> H2O + NADP+ + Carboxyspermidine  (cytosol)
   Genes: WP_027304391.1

2. Carboxynorspermidine decarboxylase, EC 4.1.1.96
   H+ + Carboxyspermidine -> CO2 + Spermidine  (cytosol)
   Genes: WP_027304534.1

3. Pyridoxal-5-phosphate synthase
   Glyceraldehyde 3-phosphate + L-Glutamine + Alpha-D-Ribose 5-phosphate -> L-Glutamate + H+ + 3 H2O + Phosphate + Pyridoxal 5'-phosphate  (cytosol)

4. Ornithine transacetylase, EC 2.3.1.35
   N2-Acetyl-L-ornithine + L-Glutamate <-> N-Acetyl-L-glutamate + Ornithine  (cytosol)
   Genes: WP_027303836.1

5. PUTA3, EC 1.2.1.88
   L-Glutamate 5-semialdehyde + H2O + NAD+ -> L-Glutamate + 2 H+ + NADH  (cytosol)
   Genes: WP_027304237.1